One subsystem of Ralstonia_solanacearum_GMI1000_SEED_model (cdanielmachado/carveme_paper), a genome-scale metabolic model of Ralstonia pseudosolanacearum GMI1000: 35 reactions and 21 genes.
The model file names no subsystems; reactions are grouped by the subsystem or pathway that their identifiers have in BiGG, VMH, KEGG or MetaCyc, so a group may be only a fragment of its pathway.

- NADPH + 2 H+ + But-2-enoyl-[acyl-carrier protein] => NADP + Butyryl-ACP in the cytosol_0. Butyryl acyl carrier protein malonyl CoA C acyltransferasedecarboxylating oxoacyl and enoyl reducing and thioester hydrolysing (EC 1.3.1.10), encoded by RS_RS18610.
- Butyryl-ACP + Malonyl-acyl-carrierprotein- => CO2 + 3-Oxohexanoyl-[acp] + ACP in the cytosol_0. butyryl acyl carrier protein malonyl acyl carrier protein C acyltransferase decarboxylating (EC 2.3.1.179, 2.3.1.180, 2.3.1.41), encoded by (RS_RS05220 and RS_RS05200) or RS_RS18870 or WP_011003171.1.
- NADP + D-3-Hydroxyhexanoyl-[acp] <=> NADPH + 3-Oxohexanoyl-[acp] in the cytosol_0. (3R)-3-Hydroxyhexanoyl-[acyl-carrier-protein]:NADP+ oxidoreductase (EC 1.1.1.100, 2.3.1.85, 2.3.1.86), encoded by RS_RS10970 or RS_RS05210 or RS_RS02680 or RS_RS08905.
- CoA + H+ + hexadecanoyl-acp <=> Palmitoyl-CoA + ACP in the cytosol_0. Acyl carrier protein acetyltransferase, encoded by RS_RS05205 or WP_011001003.1.
- H+ + Malonyl-CoA + ACP <=> CoA + Malonyl-acyl-carrierprotein- in the cytosol_0. Malonyl CoA acyl carrier protein S malonyltransferase (EC 2.3.1.39, 2.3.1.85, 2.3.1.86), encoded by WP_011001003.1 or RS_RS05205.
- H+ + Hexanoyl-ACP + Malonyl-acyl-carrierprotein- => CO2 + 3-oxooctanoyl-acp + ACP in the cytosol_0. hexanoyl acyl carrier protein malonyl acyl carrier protein C acyltransferase decarboxylating (EC 2.3.1.179, 2.3.1.180, 2.3.1.41), encoded by (RS_RS05200 and RS_RS05220) or RS_RS18870 or WP_011003171.1.
- NADP + (R)-3-Hydroxyoctanoyl-[acyl-carrier protein] <=> NADPH + H+ + 3-oxooctanoyl-acp in the cytosol_0. (3R)-3-Hydroxyoctanoyl-[acyl-carrier-protein]:NADP+ oxidoreductase (EC 1.1.1.100, 2.3.1.85, 2.3.1.86), encoded by RS_RS10970 or RS_RS05210 or RS_RS02680 or RS_RS08905.
- H2O + Octanoyl-ACP <=> H+ + octanoate + ACP in the cytosol_0. fatty-acyl-ACP hydrolase (EC 3.1.2.-, 3.1.2.14), encoded by RS_RS03025 or WP_011000562.1.
- Acetyl-CoA + ACP <=> CoA + Acetyl-ACP in the cytosol_0. acetyl-CoA:[acyl-carrier-protein] S-acetyltransferase (EC 2.3.1.179, 2.3.1.180, 2.3.1.38), encoded by (RS_RS05200 and RS_RS05220) or WP_011003171.1.
- Malonyl-acyl-carrierprotein- + Acetyl-ACP => CO2 + Acetoacetyl-ACP + ACP in the cytosol_0. Acyl acyl carrier protein malonyl acyl carrier protein C acyltransferase decarboxylating (EC 2.3.1.179, 2.3.1.180, 2.3.1.41), encoded by (RS_RS05220 and RS_RS05200) or RS_RS18870 or WP_011003171.1.
- NADP + (R)-3-Hydroxybutanoyl-[acyl-carrier protein] <=> NADPH + Acetoacetyl-ACP in the cytosol_0. (3R)-3-Hydroxybutanoyl-[acyl-carrier protein]:NADP+ oxidoreductase (EC 1.1.1.100, 2.3.1.85, 2.3.1.86), encoded by RS_RS05210 or RS_RS02680 or RS_RS10970 or RS_RS08905.
- H2O + Decanoyl-ACP <=> H+ + Decanoate + ACP in the cytosol_0. fatty-acyl-ACP hydrolase (EC 3.1.2.-, 3.1.2.14), encoded by WP_011000562.1 or RS_RS03025.
- Decanoyl-ACP + Malonyl-acyl-carrierprotein- => CO2 + 3-oxododecanoyl-acp + ACP in the cytosol_0. Decanoyl acyl carrier protein malonyl acyl carrier protein C acyltransferase decarboxylating (EC 2.3.1.179, 2.3.1.180, 2.3.1.41), encoded by (RS_RS05200 and RS_RS05220) or RS_RS18870 or WP_011003171.1.
- NADP + D-3-Hydroxydodecanoyl-[acp] <=> NADPH + 3-oxododecanoyl-acp in the cytosol_0. (3R)-3-Hydroxydodecanoyl-[acyl-carrier-protein]:NADP+ oxidoreductase (EC 1.1.1.100, 2.3.1.85, 2.3.1.86), encoded by RS_RS08905 or RS_RS02680 or RS_RS05210 or RS_RS10970.
- Dodecanoyl-ACP + Malonyl-acyl-carrierprotein- => CO2 + 3-oxotetradecanoyl-acp + ACP in the cytosol_0. dodecanoyl acyl carrier protein malonyl acyl carrier protein C acyltransferase decarboxylating (EC 2.3.1.179, 2.3.1.180, 2.3.1.41), encoded by (RS_RS05200 and RS_RS05220) or RS_RS18870 or WP_011003171.1.
- NADP + HMA <=> NADPH + 3-oxotetradecanoyl-acp in the cytosol_0. 3R 3 Hydroxytetradecanoyl acyl carrier protein NADP plus oxidoreductase (EC 1.1.1.100, 2.3.1.85, 2.3.1.86), encoded by RS_RS08905 or RS_RS05210 or RS_RS02680 or RS_RS10970.
- Myristoyl-ACP + Malonyl-acyl-carrierprotein- => CO2 + 3-oxohexadecanoyl-acp + ACP in the cytosol_0. Tetradecanoyl acyl carrier protein malonyl acyl carrier protein C acyltransferase decarboxylating (EC 2.3.1.179, 2.3.1.180, 2.3.1.41), encoded by (RS_RS05220 and RS_RS05200) or RS_RS18870 or WP_011003171.1.
- NADP + R-3-hydroxypalmitoyl-acyl-carrierprotein- <=> NADPH + 3-oxohexadecanoyl-acp in the cytosol_0. (3R)-3-Hydroxypalmitoyl-[acyl-carrier-protein]:NADP+ oxidoreductase (EC 1.1.1.100, 2.3.1.85, 2.3.1.86), encoded by RS_RS08905 or RS_RS10970 or RS_RS05210 or RS_RS02680.
- Octanoyl-ACP + Malonyl-acyl-carrierprotein- => CO2 + 3-oxodecanoyl-acp + ACP in the cytosol_0. Octanoyl acyl carrier protein malonyl acyl carrier protein C acyltransferase decarboxylating (EC 2.3.1.179, 2.3.1.180, 2.3.1.41), encoded by (RS_RS05220 and RS_RS05200) or RS_RS18870 or WP_011003171.1.
- NADP + (R)-3-Hydroxydecanoyl-[acyl-carrier protein] <=> NADPH + H+ + 3-oxodecanoyl-acp in the cytosol_0. (3R)-3-Hydroxydecanoyl-[acyl-carrier-protein]:NADP+ oxidoreductase (EC 1.1.1.100, 2.3.1.85, 2.3.1.86), encoded by RS_RS08905 or RS_RS10970 or RS_RS02680 or RS_RS05210.
- NADH + 2 H+ + (2E)-Dodecenoyl-[acp] => NAD + Dodecanoyl-ACP in the cytosol_0. Dodecanoyl acyl carrier protein malonyl CoA C acyltransferasedecarboxylating oxoacyl and enoyl reducing (EC 1.3.1.9, 2.3.1.86), encoded by RS_RS05845.
- NADPH + 2 H+ + (2E)-Tetradecenoyl-[acp] => NADP + Myristoyl-ACP in the cytosol_0. Tetradecanoyl acyl carrier protein malonyl CoA C acyltransferasedecarboxylating oxoacyl and enoyl reducing and thioester hydrolysing (EC 1.3.1.10, 2.3.1.85), encoded by RS_RS18610.
- NADH + 2 H+ + (2E)-Decenoyl-[acp] => NAD + Decanoyl-ACP in the cytosol_0. Decanoyl acyl carrier protein malonyl CoA C acyltransferasedecarboxylating oxoacyl and enoyl reducing (EC 1.3.1.9, 2.3.1.86), encoded by RS_RS05845.
- NADPH + 2 H+ + (2E)-Decenoyl-[acp] => NADP + Decanoyl-ACP in the cytosol_0. Decanoyl acyl carrier protein malonyl CoA C acyltransferasedecarboxylating oxoacyl and enoyl reducing and thioester hydrolysing (EC 1.3.1.10, 2.3.1.85), encoded by RS_RS18610.
- NADH + 2 H+ + But-2-enoyl-[acyl-carrier protein] => NAD + Butyryl-ACP in the cytosol_0. Butyryl acyl carrier protein malonyl CoA C acyltransferasedecarboxylating oxoacyl and enoyl reducing (EC 1.3.1.9, 2.3.1.86), encoded by RS_RS05845.
- NADH + H+ + (2E)-Octadecenoyl-[acp] <=> NAD + Stearoyl-[acyl-carrier protein] in the cytosol_0. rxn07579 (EC 1.3.1.-, 1.3.1.9), encoded by RS_RS05845.
- NADPH + H+ + (2E)-Hexenoyl-[acp] => NADP + Hexanoyl-ACP in the cytosol_0. Hexanoyl acyl carrier protein oxoacyl and enoyl reducing and thioester hydrolysing (EC 1.3.1.10, 1.3.1.39, 2.3.1.85), encoded by RS_RS18610.
- NADH + H+ + (2E)-Octenoyl-[acp] => NAD + Octanoyl-ACP in the cytosol_0. Octanoyl acyl carrier protein malonyl CoA C acyltransferasedecarboxylating oxoacyl and enoyl reducing (EC 1.3.1.9, 2.3.1.86), encoded by RS_RS05845.
- ATP + CoA + Palmitate => PPi + AMP + H+ + Palmitoyl-CoA in the cytosol_0. Palmitate:CoA ligase (AMP-forming) (EC 6.2.1.3), encoded by WP_011000734.1 or WP_011002763.1 or RS_RS20875 or RS_RS02190 or RS_RS17935 or RS_RS14290 or WP_016724574.1.
- NADPH + H+ + (2E)-Hexadecenoyl-[acp] => NADP + hexadecanoyl-acp in the cytosol_0. Hexadecanoyl acyl carrier protein malonyl CoA C acyltransferasedecarboxylating oxoacyl and enoyl reducing and thioester hydrolysing (EC 1.3.1.10, 2.3.1.85), encoded by RS_RS18610.
- NADPH + 2 H+ + (2E)-Dodecenoyl-[acp] => NADP + Dodecanoyl-ACP in the cytosol_0. Dodecanoyl acyl carrier protein malonyl CoA C acyltransferasedecarboxylating oxoacyl and enoyl reducing and thioester hydrolysing (EC 1.3.1.10, 1.3.1.39, 2.3.1.85), encoded by RS_RS18610.
- NADH + H+ + (2E)-Hexadecenoyl-[acp] => NAD + hexadecanoyl-acp in the cytosol_0. Hexadecanoyl acyl carrier protein malonyl CoA C acyltransferasedecarboxylating oxoacyl and enoyl reducing (EC 1.3.1.9, 2.3.1.86), encoded by RS_RS05845.
- NADH + 2 H+ + (2E)-Tetradecenoyl-[acp] => NAD + Myristoyl-ACP in the cytosol_0. Tetradecanoyl acyl carrier protein malonyl CoA C acyltransferasedecarboxylating oxoacyl and enoyl reducing (EC 1.3.1.9, 2.3.1.86), encoded by RS_RS05845.
- NADPH + H+ + (2E)-Octenoyl-[acp] => NADP + Octanoyl-ACP in the cytosol_0. Octanoyl acyl carrier protein malonyl CoA C acyltransferasedecarboxylating oxoacyl and enoyl reducing and thioester hydrolysing (EC 1.3.1.10, 1.3.1.39, 2.3.1.85), encoded by RS_RS18610.
- NADH + H+ + (2E)-Hexenoyl-[acp] => NAD + Hexanoyl-ACP in the cytosol_0. Hexanoyl acyl carrier protein malonyl CoA C acyltransferasedecarboxylating oxoacyl and enoyl reducing (EC 1.3.1.9, 2.3.1.86), encoded by RS_RS05845.

Genes: RS_RS18610, RS_RS05220, RS_RS05200, RS_RS18870, WP_011003171.1, RS_RS05845, RS_RS05205, WP_011001003.1, RS_RS08905, RS_RS10970, RS_RS05210, RS_RS02680, RS_RS03025, WP_011000562.1, WP_011000734.1, WP_011002763.1, RS_RS20875, RS_RS02190, RS_RS17935, RS_RS14290, WP_016724574.1

Subsystem: Fatty acid biosynthesis